SRR9275472.asm1 (Gibbons-Lab/2021_microbiome_course_data): Lipid Metabolism
Organism: an organism or community that the file does not name
7 reactions and 3 genes.
The model file names no subsystems; reactions are grouped by the subsystem or pathway that their identifiers have in BiGG, VMH, KEGG or MetaCyc, so a group may be only a fragment of its pathway.

reaction | equation | compartment | EC | gene rule | PMID
Transport by Glut-5 Transporter into Extracellular Space | D-Glucarate [extracellular space] <=> D-Glucarate [cytosol] | several | - | - | -
Glycerate kinase | ATP + (R)-Glycerate => 3-Phospho-D-glycerate + ADP + H+ | cytosol | - | k141_61_46 | -
Glycerophosphodiester phosphodiesterase (Glycerophosphocholine) | Sn-Glycero-3-phosphocholine + H2O => Choline + Glycerol 3-phosphate + H+ | extracellular space | - | k141_5_9 | -
Glycerophosphodiester phosphodiesterase (Glycerophosphoethanolamine) | Glycerophosphoglycerol + H2O => Glycerol 3-phosphate + Glycerol + H+ | extracellular space | - | k141_5_9 | -
Glycerophosphodiester phosphodiesterase (Glycerophosphoserine) | Glycerophosphoserine + H2O => Glycerol 3-phosphate + H+ + L-Serine | extracellular space | - | k141_5_9 | -
Glycerophosphodiester phosphodiesterase (Glycerophosphoglycerol) | Glycerophosphoglycerol [extracellular space] + H2O [cytosol] => Glycerol 3-phosphate [cytosol] + Glycerol [cytosol] + H+ [cytosol] | several | - | k141_5_9 | -
NAD diphosphatase, peroxisomal | H2O + NAD+ <=> AMP + NMN + 2 H+ | cytosol | - | k141_42_8 | -